Oxidative Phosphorylation in Bdellovibrio bacteriovorus W
Subsystem of EMBL GEMs Bdellovibrio bacteriovorus W, a genome-scale metabolic model of Bdellovibrio bacteriovorus W. It holds 10 reactions and 8 genes.
The model file names no subsystems; reactions are grouped by the subsystem or pathway that their identifiers have in BiGG, VMH, KEGG or MetaCyc, so a group may be only a fragment of its pathway.

1. Calcium transport via ABC system, EC 3.6.3.8
   ATP [cytosol] + H2O [cytosol] + Calcium [extracellular space] => ADP [cytosol] + Calcium [cytosol] + H+ [cytosol] + Phosphate [cytosol]
   Genes: WP_025308760.1

2. Glycerol-3-phosphate dehydrogenase (ubiquinone-8)
   Glycerol 3-phosphate + Ubiquinone-8 => Dihydroxyacetone phosphate + Ubiquinol-8  (cytosol)
   Genes: WP_025306945.1

3. Glycerol-3-phosphate dehydrogenase (menaquinone-8)
   Glycerol 3-phosphate + Menaquinone 8 => Dihydroxyacetone phosphate + Menaquinol 8  (cytosol)
   Genes: WP_025306945.1

4. NADH dehydrogenase (menaquinone-8 & 0 protons)
   H+ + Menaquinone 8 + NADH => Menaquinol 8 + NAD+  (cytosol)
   Genes: WP_025307029.1

5. NADH dehydrogenase (ubiquinone-8 )
   H+ + NADH + Ubiquinone-8 => NAD+ + Ubiquinol-8  (cytosol)
   Genes: WP_025307029.1

6. Nitrite Reductase (NADH), EC 1.7.1.4
   5 H+ + 3 NADH + Nitrite => 2 H2O + 3 NAD+ + Ammonium  (cytosol)
   Genes: WP_025307895.1 and WP_025308335.1

7. Thioredoxin reductase (NADPH), EC 1.8.1.9
   H+ + NADPH + Oxidized thioredoxin => NADP+ + Reduced thioredoxin  (cytosol)
   Genes: WP_025307058.1 or WP_025307660.1 or (WP_025307058.1 and WP_025307660.1) or (WP_025307058.1 and WP_025308525.1)

8. Glycerol-3-phosphate dehydrogenase (demethylmenaquinone-8), EC 1.1.99.5
   2-Demethylmenaquinone 8 + Glycerol 3-phosphate => 2-Demethylmenaquinol 8 + Dihydroxyacetone phosphate  (cytosol)
   Genes: WP_025306945.1

9. Trimethylamine N-oxide reductase (demethylmenaquinol 8)
   2-Demethylmenaquinol 8 [cytosol] + H+ [extracellular space] + Trimethylamine N-oxide [extracellular space] => 2-Demethylmenaquinone 8 [cytosol] + H2O [extracellular space] + Trimethylamine [extracellular space]

10. NADH dehydrogenase (demethylmenaquinone-8 & 0 protons)
   2-Demethylmenaquinone 8 + H+ + NADH => 2-Demethylmenaquinol 8 + NAD+  (cytosol)
   Genes: WP_025307029.1

Genes: WP_025308760.1, WP_025306945.1, WP_025307029.1, WP_025307895.1, WP_025308335.1, WP_025307058.1, WP_025307660.1, WP_025308525.1